O-glycan degradation in Bacteroides thetaiotaomicron VPI-5482
Subsystem of iKS1119 (Aruldoss-Immanuel/Community_model), a genome-scale metabolic model of Bacteroides thetaiotaomicron VPI-5482. It holds 15 reactions and 44 genes.
The model file names no subsystems; reactions are grouped by the subsystem or pathway that their identifiers have in BiGG, VMH, KEGG or MetaCyc, so a group may be only a fragment of its pathway.

reaction | equation | compartment | EC | gene rule | PMID
GALASE_OGLYCAN1e: "Beta-galactosidase, mucin-type O-glycans, extracellular" | H2O + F1alpha -> D-Galactose + Core 6 | extracellular space | - | BT_4241 and BT_4246 and BT_4247 | -
GLCNACASE_OGLYCAN1e: "N-acetylglucosaminidase, mucin-type O-glycans, extracellular" | H2O + Core 6 -> N-Acetyl-D-glucosamine + Tn antigen | extracellular space | - | (BT_2825 or BT_1038 or BT_1044 or BT_1048 or BT_0865 or BT_1282 or BT_3753 or BT_4132 or BT_4406 or BT_3985 or BT_3987) and ((BT_1039 and BT_1040) or (BT_1042 and BT_1043) or (BT_1046 and BT_1047) or (BT_4134 and BT_4135) or (BT_4404 and BT_4405) or (BT_3983 and BT_3984) or (BT_0866 and BT_0867) or (BT_3751 and BT_3752) or (BT_1280 and BT_1281) or (BT_3958 and BT_3959) or (BT_4633 and BT_4634) or (BT_2818 and BT_2819) or (BT_2820 and BT_2821)) | -
GALNACASE_OGLYCAN1e: "N-acetylgalactosaminidase, mucin-type O-glycans, extracellular" | H2O + Tn antigen -> N-Acetyl-D-galactosamine + protein-linked serine or threonine residue (O-glycosylation site) | extracellular space | - | BT_0065 | -
GALASE_OGLYCAN3e: "Beta-galactosidase, mucin-type O-glycans, extracellular" | H2O + Core 8 -> D-Galactose + Tn antigen | extracellular space | - | BT_4241 and BT_4246 and BT_4247 | -
GLCNACASE_OGLYCAN2e: "N-acetylglucosaminidase, mucin-type O-glycans, extracellular" | H2O + "GlcNAc-alpha-1,4-Core 2" -> N-Acetyl-D-glucosamine + Core 2 | extracellular space | - | (BT_2825 or BT_1038 or BT_1044 or BT_1048 or BT_0865 or BT_1282 or BT_3753 or BT_4132 or BT_4406 or BT_3985 or BT_3987) and ((BT_1039 and BT_1040) or (BT_1042 and BT_1043) or (BT_1046 and BT_1047) or (BT_4134 and BT_4135) or (BT_4404 and BT_4405) or (BT_3983 and BT_3984) or (BT_0866 and BT_0867) or (BT_3751 and BT_3752) or (BT_1280 and BT_1281) or (BT_3958 and BT_3959) or (BT_4633 and BT_4634) or (BT_2818 and BT_2819) or (BT_2820 and BT_2821)) | -
GLCNACASE_OGLYCAN3e: "N-acetylglucosaminidase, mucin-type O-glycans, extracellular" | H2O + Core 2 -> N-Acetyl-D-glucosamine + T antigen (core 1) | extracellular space | - | (BT_2825 or BT_1038 or BT_1044 or BT_1048 or BT_0865 or BT_1282 or BT_3753 or BT_4132 or BT_4406 or BT_3985 or BT_3987) and ((BT_1039 and BT_1040) or (BT_1042 and BT_1043) or (BT_1046 and BT_1047) or (BT_4134 and BT_4135) or (BT_4404 and BT_4405) or (BT_3983 and BT_3984) or (BT_0866 and BT_0867) or (BT_3751 and BT_3752) or (BT_1280 and BT_1281) or (BT_3958 and BT_3959) or (BT_4633 and BT_4634) or (BT_2818 and BT_2819) or (BT_2820 and BT_2821)) | -
GALASE_OGLYCAN2e: "Beta-galactosidase, mucin-type O-glycans, extracellular" | H2O + T antigen (core 1) -> D-Galactose + Tn antigen | extracellular space | - | BT_4241 and BT_4246 and BT_4247 | -
GLCNACASE_OGLYCAN4e: "N-acetylglucosaminidase, mucin-type O-glycans, extracellular" | H2O + "GlcNAc-alpha-1,4-Core 1" -> N-Acetyl-D-glucosamine + T antigen (core 1) | extracellular space | - | (BT_2825 or BT_1038 or BT_1044 or BT_1048 or BT_0865 or BT_1282 or BT_3753 or BT_4132 or BT_4406 or BT_3985 or BT_3987) and ((BT_1039 and BT_1040) or (BT_1042 and BT_1043) or (BT_1046 and BT_1047) or (BT_4134 and BT_4135) or (BT_4404 and BT_4405) or (BT_3983 and BT_3984) or (BT_0866 and BT_0867) or (BT_3751 and BT_3752) or (BT_1280 and BT_1281) or (BT_3958 and BT_3959) or (BT_4633 and BT_4634) or (BT_2818 and BT_2819) or (BT_2820 and BT_2821)) | -
GLCNACASE_OGLYCAN5e: "N-acetylglucosaminidase, mucin-type O-glycans, extracellular" | H2O + Core 4 -> N-Acetyl-D-glucosamine + Core 3 | extracellular space | - | (BT_2825 or BT_1038 or BT_1044 or BT_1048 or BT_0865 or BT_1282 or BT_3753 or BT_4132 or BT_4406 or BT_3985 or BT_3987) and ((BT_1039 and BT_1040) or (BT_1042 and BT_1043) or (BT_1046 and BT_1047) or (BT_4134 and BT_4135) or (BT_4404 and BT_4405) or (BT_3983 and BT_3984) or (BT_0866 and BT_0867) or (BT_3751 and BT_3752) or (BT_1280 and BT_1281) or (BT_3958 and BT_3959) or (BT_4633 and BT_4634) or (BT_2818 and BT_2819) or (BT_2820 and BT_2821)) | -
GLCNACASE_OGLYCAN6e: "N-acetylglucosaminidase, mucin-type O-glycans, extracellular" | H2O + Core 3 -> N-Acetyl-D-glucosamine + Tn antigen | extracellular space | - | (BT_2825 or BT_1038 or BT_1044 or BT_1048 or BT_0865 or BT_1282 or BT_3753 or BT_4132 or BT_4406 or BT_3985 or BT_3987) and ((BT_1039 and BT_1040) or (BT_1042 and BT_1043) or (BT_1046 and BT_1047) or (BT_4134 and BT_4135) or (BT_4404 and BT_4405) or (BT_3983 and BT_3984) or (BT_0866 and BT_0867) or (BT_3751 and BT_3752) or (BT_1280 and BT_1281) or (BT_3958 and BT_3959) or (BT_4633 and BT_4634) or (BT_2818 and BT_2819) or (BT_2820 and BT_2821)) | -
SIAASE_OGLYCAN1e: "Sialidase, mucin-type O-glycans, extracellular" | H2O + sialyl-Tn antigen -> N-Acetylneuraminate + Tn antigen | extracellular space | - | BT_0455 or BT_2194 or BT_2892 | -
SIAASE_OGLYCAN2e: "Sialidase, mucin-type O-glycans, extracellular" | H2O + disialyl-T antigen -> N-Acetylneuraminate + sialyl-T antigen | extracellular space | - | BT_0455 or BT_2194 or BT_2892 | -
SIAASE_OGLYCAN3e: "Sialidase, mucin-type O-glycans, extracellular" | H2O + sialyl-T antigen -> N-Acetylneuraminate + T antigen (core 1) | extracellular space | - | BT_0455 or BT_2194 or BT_2892 | -
GALNACASE_OGLYCAN2e: "N-acetylgalactosaminidase, mucin-type O-glycans, extracellular" | H2O + Core 5 -> N-Acetyl-D-galactosamine + Tn antigen | extracellular space | - | BT_0065 | -
GALNACASE_OGLYCAN3e: "N-acetylgalactosaminidase, mucin-type O-glycans, extracellular" | H2O + Core 7 -> N-Acetyl-D-galactosamine + Tn antigen | extracellular space | - | BT_0065 | -

Genes: BT_4241, BT_4246, BT_4247, BT_2825, BT_1038, BT_1044, BT_1048, BT_0865, BT_1282, BT_3753, BT_4132, BT_4406, BT_3985, BT_3987, BT_1039, BT_1040, BT_1042, BT_1043, BT_1046, BT_1047, BT_4134, BT_4135, BT_4404, BT_4405, BT_3983, BT_3984, BT_0866, BT_0867, BT_3751, BT_3752, BT_1280, BT_1281, BT_3958, BT_3959, BT_4633, BT_4634, BT_2818, BT_2819, BT_2820, BT_2821, BT_0455, BT_2194, BT_2892, BT_0065